EhellemSwiss (maureencarey/paradigm): Glycine and Serine Metabolism
Organism: an organism or community that the file does not name
8 reactions and 2 genes.
The model file names no subsystems; reactions are grouped by the subsystem or pathway that their identifiers have in BiGG, VMH, KEGG or MetaCyc, so a group may be only a fragment of its pathway.

1. D-serine dehydrogenase (DSERDHr)
   Nicotinamide adenine dinucleotide phosphate + D-Serine -> 2-Aminomalonate semialdehyde + H+ + Nicotinamide adenine dinucleotide phosphate - reduced  (cytoplasm)
   Genes: KMI_081140-t26_1-p1

2. Alanine glyoxylate aminotransferase  irreversible (AGTi), EC 2.6.1.44
   L-Alanine + Glyoxylate -> Glycine + Pyruvate  (cytoplasm)

3. Glycine C-acetyltransferase (GLYAT), EC 2.3.1.29, 2.3.1.37
   Acetyl-CoA + Glycine -> L-2-Amino-3-oxobutanoate + Coenzyme A  (cytoplasm)
   Genes: KMI_050730-t26_1-p1

4. Glycine hydroxymethyltransferase, reversible (GHMT2r), EC 2.1.2.1
   L-Serine + 5,6,7,8-Tetrahydrofolate <-> Glycine + H2O + 5,10-Methylenetetrahydrofolate  (cytoplasm)

5. Phosphoglycerate dehydrogenase (PGCD), EC 1.1.1.95
   3-Phospho-D-glycerate + Nicotinamide adenine dinucleotide -> 3-Phosphohydroxypyruvate + H+ + Nicotinamide adenine dinucleotide - reduced  (cytoplasm)

6. Phosphoserine transaminase (PSERT), EC 2.6.1.52
   3-Phosphohydroxypyruvate + L-Glutamate -> 2-Oxoglutarate + O-Phospho-L-serine  (cytoplasm)

7. Phosphoserine phosphatase (L-serine) (PSP_L), EC 3.1.3.3
   H2O + O-Phospho-L-serine -> Phosphate + L-Serine  (cytoplasm)

8. L-serine dehydrogenase (LSERDHr), EC 1.1.1.276
   Nicotinamide adenine dinucleotide phosphate + L-Serine -> 2-Aminomalonate semialdehyde + H+ + Nicotinamide adenine dinucleotide phosphate - reduced  (cytoplasm)
   Genes: KMI_081140-t26_1-p1